Biosynthesis of ansamycins in Propionibacterium acnes (strain SK137)
Subsystem of Path2Models BMID000000141751, a genome-scale metabolic model of Propionibacterium acnes (strain SK137). It holds 1 reaction and 1 gene.
The model assigns no subsystems; reactions are grouped by the KEGG pathway of their KEGG reaction, so a group may be only a fragment of its pathway. Arrows are two-way because the pipeline did not curate directions.

reaction | equation | compartment | EC | gene rule | PMID
sedoheptulose-7-phosphate:D-glyceraldehyde-3-phosphate glycolaldehydetransferase | sedoheptulose 7-phosphate(2-) + 1-deoxy-1-imino-D-erythrose 4-phosphate ⇌ 3-amino-3-deoxy-D-fructose 6-phosphate + D-ribose 5-phosphate | intracellular | 2.2.1.-, 2.2.1.1 | HMPREF0675_5396 | -